Transport [c, lp] in Saccharomyces cerevisiae S288C
Subsystem of The Consensus Genome-Scale Metabolic Model of Yeast (hongzhonglu/digital_cell_course), a genome-scale metabolic model of Saccharomyces cerevisiae S288C. It holds 34 reactions.

1. ergosterol transport (r_1759)
   ergosterol [cytoplasm] <-> ergosterol [lipid particle]

2. H+ diffusion (r_1827)
   H+ [cytoplasm] <-> H+ [lipid particle]

3. coenzyme A: cytoplasm to LP (r_2125)
   CoA [cytoplasm] <-> CoA [lipid particle]
   Evidence: PMID 22672422
   Note: MetaNetX ID curated (PR #220)

4. hexadecanoate (n-C16:0) transport, cytoplasm-lipid particle (r_3571)
   palmitate [cytoplasm] <-> palmitate [lipid particle]

5. hexadecenoate (n-C16:1) transport, cytoplasm-lipid particle (r_3572)
   palmitoleate [cytoplasm] <-> palmitoleate [lipid particle]

6. octadecanoate (n-C18:0) transport, cytoplasm-lipid particle (r_3573)
   stearate [cytoplasm] <-> stearate [lipid particle]

7. octadecenoate (n-C18:1) transport, cytoplasm-lipid particle (r_3574)
   oleate [cytoplasm] <-> oleate [lipid particle]

8. lauroyl-CoA transport, cytoplasm-lipid particle (r_3575)
   lauroyl-CoA [cytoplasm] <-> lauroyl-CoA [lipid particle]

9. myristoyl-CoA transport, cytoplasm-lipid particle (r_3576)
   myristoyl-CoA [cytoplasm] <-> myristoyl-CoA [lipid particle]

10. palmitoyl-CoA transport, cytoplasm-lipid particle (r_3577)
   palmitoyl-CoA [cytoplasm] <-> palmitoyl-CoA [lipid particle]

11. palmitoleoyl-CoA transport, cytoplasm-lipid particle (r_3578)
   palmitoleoyl-CoA(4-) [cytoplasm] <-> palmitoleoyl-CoA(4-) [lipid particle]

12. stearoyl-CoA transport, cytoplasm-lipid particle (r_3579)
   stearoyl-CoA [cytoplasm] <-> stearoyl-CoA [lipid particle]

13. oleoyl-CoA transport, cytoplasm-lipid particle (r_3580)
   oleoyl-CoA [cytoplasm] <-> oleoyl-CoA [lipid particle]

14. glycerol 3-phosphate transport, cytoplasm-lipid particle (r_3581)
   glycerol 3-phosphate [cytoplasm] <-> glycerol 3-phosphate [lipid particle]

15. dihydroxyacetone phosphate transport, cytoplasm-lipid particle (r_3582)
   dihydroxyacetone phosphate [cytoplasm] <-> dihydroxyacetone phosphate [lipid particle]

16. NADPH transport, cytoplasm-lipid particle (r_3583)
   NADPH [cytoplasm] <-> NADPH [lipid particle]

17. NADP(+) transport, cytoplasm-lipid particle (r_3584)
   NADP(+) [cytoplasm] <-> NADP(+) [lipid particle]

18. ATP transport, cytoplasm-lipid particle (r_3585)
   ATP [cytoplasm] <-> ATP [lipid particle]

19. AMP transport, cytoplasm-lipid particle (r_3586)
   AMP [cytoplasm] <-> AMP [lipid particle]

20. diphosphate transport, cytoplasm-lipid particle (r_3587)
   diphosphate [cytoplasm] <-> diphosphate [lipid particle]

21. diglyceride (1-16:0, 2-16:1) transport, cytoplasm-lipid particle (r_3588)
   diglyceride (1-16:0, 2-16:1) [cytoplasm] <-> diglyceride (1-16:0, 2-16:1) [lipid particle]

22. diglyceride (1-16:1, 2-16:1) transport, cytoplasm-lipid particle (r_3589)
   diglyceride (1-16:1, 2-16:1) [cytoplasm] <-> diglyceride (1-16:1, 2-16:1) [lipid particle]

23. diglyceride (1-18:0, 2-16:1) transport, cytoplasm-lipid particle (r_3590)
   diglyceride (1-18:0, 2-16:1) [cytoplasm] <-> diglyceride (1-18:0, 2-16:1) [lipid particle]

24. diglyceride (1-18:1, 2-16:1) transport, cytoplasm-lipid particle (r_3591)
   diglyceride (1-18:1, 2-16:1) [cytoplasm] <-> diglyceride (1-18:1, 2-16:1) [lipid particle]

25. diglyceride (1-16:0, 2-18:1) transport, cytoplasm-lipid particle (r_3592)
   diglyceride (1-16:0, 2-18:1) [cytoplasm] <-> diglyceride (1-16:0, 2-18:1) [lipid particle]

26. diglyceride (1-16:1, 2-18:1) transport, cytoplasm-lipid particle (r_3593)
   diglyceride (1-16:1, 2-18:1) [cytoplasm] <-> diglyceride (1-16:1, 2-18:1) [lipid particle]

27. diglyceride (1-18:0, 2-18:1) transport, cytoplasm-lipid particle (r_3594)
   diglyceride (1-18:0, 2-18:1) [cytoplasm] <-> diglyceride (1-18:0, 2-18:1) [lipid particle]

28. diglyceride (1-18:1, 2-18:1) transport, cytoplasm-lipid particle (r_3595)
   diglyceride (1-18:1, 2-18:1) [cytoplasm] <-> diglyceride (1-18:1, 2-18:1) [lipid particle]

29. H2O transport, cytoplasm-lipid particle (r_3596)
   H2O [cytoplasm] <-> H2O [lipid particle]

30. glycerol transport, lipid particle-cytoplasm (r_3597)
   glycerol [lipid particle] <-> glycerol [cytoplasm]

31. docosanoyl-CoA transport, lipid particle-cytoplasm (r_3598)
   docosanoyl-CoA [lipid particle] <-> docosanoyl-CoA [cytoplasm]

32. tetracosanoyl-CoA transport, lipid particle-cytoplasm (r_3599)
   tetracosanoyl-CoA [lipid particle] <-> tetracosanoyl-CoA [cytoplasm]

33. hexacosanoyl-CoA transport, lipid particle-cytoplasm (r_3600)
   hexacosanoyl-CoA [lipid particle] <-> hexacosanoyl-CoA [cytoplasm]

34. farnesyl diphosphate transport (r_4604)
   farnesyl diphosphate [cytoplasm] <-> farnesyl diphosphate [lipid particle]
   Note: added after Gapfilling (PR #185); seed:rxn13290; unknown transporter